Published model iVS941_fixed: Caprolactam degradation
Organism: an organism that the file does not name
1 reaction.
The model file names no subsystems; reactions are grouped by the subsystem or pathway that their identifiers have in BiGG, VMH, KEGG or MetaCyc, so a group may be only a fragment of its pathway.

reaction | equation | compartment | EC | gene rule | PMID
R02229: cyclohexanol NAD oxidoreductase | Cyclohexanone + H+ + NADH <=> Hexalin + NAD+ | cytoplasm | - | - | -